SRR9222438.asm1 (Gibbons-Lab/2021_microbiome_course_data): Glycerolipid metabolism
Organism: an organism or community that the file does not name
3 reactions and 5 genes.
The model file names no subsystems; reactions are grouped by the subsystem or pathway that their identifiers have in BiGG, VMH, KEGG or MetaCyc, so a group may be only a fragment of its pathway.

1. Alcohol dehydrogenase  glycerol  NADP, EC 1.1.1.2, 1.1.1.21, 1.1.1.372, 1.1.1.72
   D-Glyceraldehyde + H+ + Nicotinamide adenine dinucleotide phosphate - reduced <-> Glycerol + Nicotinamide adenine dinucleotide phosphate  (cytosol)
   Genes: k141_43_539 or k141_52_92

2. Dihydroxyacetone kinase, EC 2.7.1.29
   ATP + Dihydroxyacetone -> ADP + Dihydroxyacetone phosphate + H+  (cytosol)
   Genes: k141_47_66 or k141_47_67

3. D-Glyceraldehyde dehydrogenase, EC 1.2.1.3
   D-Glyceraldehyde + H2O + Nicotinamide adenine dinucleotide -> (R)-Glycerate + 2 H+ + Nicotinamide adenine dinucleotide - reduced  (cytosol)
   Genes: k141_18_30